One subsystem of KBase model GCF_001693385.1, a genome-scale metabolic model of Bradyrhizobium icense: 6 reactions and 42 genes.
The model file names no subsystems; reactions are grouped by the subsystem or pathway that their identifiers have in BiGG, VMH, KEGG or MetaCyc, so a group may be only a fragment of its pathway.

1. 3-Oxopropanoate:NAD+ oxidoreductase (decarboxylating, CoA-acetylating), EC 1.2.1.18, 1.2.1.27
   NAD + CoA + 3-Oxopropanoate <-> NADH + CO2 + Acetyl-CoA  (cytosol)
   Genes: LMTR13_RS23330

2. L-Alanine:3-oxopropanoate aminotransferase, EC 2.6.1.18
   L-Alanine + 3-Oxopropanoate <-> Pyruvate + beta-Alanine  (cytosol)
   Genes: LMTR13_RS06060 and LMTR13_RS33175

3. 3-aminopropanal:NAD+ oxidoreductase, EC 1.2.1.-, 1.2.1.19, 1.2.1.3
   NADH + 2 H+ + beta-Alanine <-> H2O + NAD + 3-Aminopropanal  (cytosol)
   Genes: LMTR13_RS29060 and LMTR13_RS13985 and LMTR13_RS05260 and LMTR13_RS26005 and LMTR13_RS19745 and LMTR13_RS33760 and LMTR13_RS32205 and LMTR13_RS18950 and LMTR13_RS14030

4. (R)-Pantoate:beta-alanine ligase (AMP-forming), EC 6.3.2.1
   ATP + beta-Alanine + Pantoate -> PPi + AMP + 2 H+ + PAN  (cytosol)
   Genes: LMTR13_RS17710

5. 3-Hydroxypropionyl-CoA hydro-lyase, EC 4.2.1.116, 4.2.1.17
   3-Hydroxypropanoyl-CoA <-> H2O + Acrylyl-CoA  (cytosol)
   Genes: LMTR13_RS00935 and LMTR13_RS10115 and LMTR13_RS16195 and LMTR13_RS29025 and LMTR13_RS28560 and LMTR13_RS32055 and LMTR13_RS35640 and LMTR13_RS32010 and LMTR13_RS34385 and LMTR13_RS06025 and LMTR13_RS31910 and LMTR13_RS29505 and LMTR13_RS25505 and LMTR13_RS29500 and LMTR13_RS10600 and LMTR13_RS25500 and LMTR13_RS30005 and LMTR13_RS25540 and LMTR13_RS35705 and LMTR13_RS18550 and LMTR13_RS01875 and LMTR13_RS35420 and LMTR13_RS38190 and LMTR13_RS08000 and LMTR13_RS35510 and LMTR13_RS10500 and LMTR13_RS28545 and LMTR13_RS01865

6. L-aspartate 1-carboxy-lyase (beta-alanine-forming), EC 4.1.1.11, 4.1.1.15
   L-Aspartate + H+ -> CO2 + beta-Alanine  (cytosol)
   Genes: LMTR13_RS27350

Genes: LMTR13_RS23330, LMTR13_RS06060, LMTR13_RS33175, LMTR13_RS00935, LMTR13_RS10115, LMTR13_RS16195, LMTR13_RS29025, LMTR13_RS28560, LMTR13_RS32055, LMTR13_RS35640, LMTR13_RS32010, LMTR13_RS34385, LMTR13_RS06025, LMTR13_RS31910, LMTR13_RS29505, LMTR13_RS25505, LMTR13_RS29500, LMTR13_RS10600, LMTR13_RS25500, LMTR13_RS30005, LMTR13_RS25540, LMTR13_RS35705, LMTR13_RS18550, LMTR13_RS01875, LMTR13_RS35420, LMTR13_RS38190, LMTR13_RS08000, LMTR13_RS35510, LMTR13_RS10500, LMTR13_RS28545, LMTR13_RS01865, LMTR13_RS27350, LMTR13_RS29060, LMTR13_RS13985, LMTR13_RS05260, LMTR13_RS26005, LMTR13_RS19745, LMTR13_RS33760, LMTR13_RS32205, LMTR13_RS18950, LMTR13_RS14030, LMTR13_RS17710

Subsystem: beta-Alanine metabolism